Benzoate degradation - Helicobacter pylori 2018
KEGG pathway hpw00362
Organism: Helicobacter pylori 2018 (Prokaryotes > Bacteria > Campylobacterota > Helicobacter)
Genes are placed on KEGG's reference pathway by orthology. The organism may not use every step.
Class: Metabolism > Xenobiotics biodegradation and metabolism

## Reactions
- 2-Hydroxymuconate <=> gamma-Oxalocrotonate (R03966, EC 5.3.2.6). Catalysed by 4-oxalocrotonate tautomerase: hp2018_0909.
- Acetoacetyl-CoA => Acetyl-CoA. 2 Acetyl-CoA <=> CoA + Acetoacetyl-CoA (R00238, EC 2.3.1.9). Catalysed by acetyl-CoA C-acetyltransferase: hp2018_0685.
